Methane metabolism in an organism or community that the file does not name
Subsystem of Model Exported from COBRA Toolbox (ssbio/Treponema_pallidum_Nichols), a genome-scale metabolic model of an organism or community that the file does not name. It holds 3 reactions and 1 gene.
The model file names no subsystems; reactions are grouped by the subsystem or pathway that their identifiers have in BiGG, VMH, KEGG or MetaCyc, so a group may be only a fragment of its pathway.

1. D-Fructose-1,6-bisphosphate D-glyceraldehyde-3-phosphate-lyase, EC 4.1.2.13
   D-fructose-1,6-bisphosphate → Glyceraldehyde3-phosphate + Glycerone-phosphate  (cytosol)
   Genes: TPANIC_RS03275

2. S-(hydroxymethyl)glutathione synthase, EC 4.4.1.22
   GSH + Formaldehyde → S-(Hydroxymethyl)glutathione  (cytosol)

3. S-(hydroxymethyl)glutathione synthase, EC 4.4.1.22
   S-(Hydroxymethyl)glutathione → GSH + Formaldehyde  (cytosol)